216816.0 (lanl/friendlyNets): Terpenoid backbone biosynthesis
Organism: Bifidobacterium longum
13 reactions and 7 genes.
The model file names no subsystems; reactions are grouped by the subsystem or pathway that their identifiers have in BiGG, VMH, KEGG or MetaCyc, so a group may be only a fragment of its pathway.

- 2-C-methyl-D-erythritol4-phosphate + NADP <-> 1-deoxy-D-xylulose5-phosphate + NADPH + H+ in the cytosol. 1-Deoxy-D-xylulose-5-phosphate isomeroreductase (EC 1.1.1.267), encoded by SDO42987.1.
- CTP + 2-C-methyl-D-erythritol4-phosphate -> PPi + 4--cytidine5-diphospho-2-C-methyl-D-erythritol in the cytosol. CTP: 2-C-Methyl-D-erythritol 4-phosphate cytidylyltransferase (EC 2.7.7.60), encoded by SDO65822.1.
- 4--cytidine5-diphospho-2-C-methyl-D-erythritol + ATP -> ADP + H+ + 2-phospho-4--cytidine5-diphospho-2-C-methyl-D-erythritol in the cytosol. ATP:4-(Cytidine 5'-diphospho)-2-C-methyl-D-erythritol 2-phosphotransferase (EC 2.7.1.148), encoded by SDO31328.1.
- 2-phospho-4--cytidine5-diphospho-2-C-methyl-D-erythritol <-> 2-C-methyl-D-erythritol2-4-cyclodiphosphate + CMP in the cytosol. 2-Phospho-4-(cytidine 5'-diphospho)-2-C-methyl-D-erythritol CMP-lyase (cyclizing) (EC 4.6.1.12), encoded by SDO55914.1.
- 2 H+ + 2-C-methyl-D-erythritol2-4-cyclodiphosphate + 2 Reducedferredoxin -> H2O + 1-Hydroxy-2-methyl-2-butenyl 4-diphosphate + 2 Oxidizedferredoxin in the cytosol. (E)-4-hydroxy-3-methylbut-2-en-1-yl-diphosphate:oxidized ferredoxinoxidoreductase (hydrating) (EC 1.17.7.1), no gene assigned.
- 1-Hydroxy-2-methyl-2-butenyl 4-diphosphate + NADH + H+ -> DMAPP + H2O + NAD in the cytosol. 1-hydroxy-2-methyl-2-(E)-butenyl 4-diphosphate reductase (dmpp) (EC 1.17.1.2), encoded by SDO45252.1.
- Isopentenyldiphosphate + DMAPP -> Geranyldiphosphate + PPi + H+ in the cytosol. Dimethylallyl-diphosphate:isopentenyl-diphosphate (EC 2.5.1.1), no gene assigned.
- Isopentenyldiphosphate + Geranyldiphosphate -> PPi + H+ + Farnesyldiphosphate in the cytosol. Geranyl-diphosphate:isopentenyl-diphosphate geranyltrans-transferase (EC 2.5.1.10), no gene assigned.
- Isopentenyldiphosphate + Farnesyldiphosphate -> Geranylgeranyl diphosphate + PPi + H+ in the cytosol. trans,trans-Farnesyl-diphosphate:isopentenyl-diphosphate farnesyltranstransferase (EC 2.5.1.29), encoded by SDO46527.1.
- 4 Isopentenyldiphosphate + Farnesyldiphosphate -> 4 PPi + 4 H+ + all-trans-Heptaprenyl diphosphate in the cytosol. (2E,6E)-farnesyl-diphosphate:isopentenyl-diphosphate farnesyltranstransferase (adding 4 isopentenyl units) (EC 2.5.1.30), no gene assigned.
- NADPH + H+ + 1-Hydroxy-2-methyl-2-butenyl 4-diphosphate -> H2O + NADP + Isopentenyldiphosphate in the cytosol. isopentenyl-diphosphate:NAD(P)+ oxidoreductase (EC 1.17.1.2), encoded by SDO45252.1.
- (2Z,6E)-Farnesyl diphosphate + 7 Isopentenyldiphosphate -> (2Z,6Z,10Z,14Z,18Z,22Z,26Z,30Z,34E)-Decaprenyl diphosphate + 7 PPi + 7 H+ in the cytosol. (2Z,6E)-farnesyl-diphosphate:isopentenyl-diphosphate farnesylcistransferase (adding 7 isopentenyl units) (EC 2.5.1.86), encoded by SDO43087.1.
- 7 Isopentenyldiphosphate + trans,trans,cis-Geranylgeranyl diphosphate -> 7 PPi + 7 H+ + Bactoprenyl diphosphate in the cytosol. (2E,6E)-farnesyl-diphosphate:isopentenyl-diphosphate cistransferase (adding 8 isopentenyl units) (EC 2.5.1.31), no gene assigned.

Genes: SDO46527.1, SDO42987.1, SDO55914.1, SDO31328.1, SDO45252.1, SDO65822.1, SDO43087.1